One subsystem of AGORA2 Lactococcus lactis subsp lactis CV56, a genome-scale metabolic model of Lactococcus lactis subsp lactis CV56, version 2.01: 109 reactions and 6 genes.
Reactions are grouped by the subsystem they have in other AGORA2 strains.

1. 2-methylpropionyl-ACPmalonyl-[acyl-carrier-protein] C-acyltransferase (decarboxylating), EC 2.3.1.41
   2-methylpropionyl-ACP,isobutyryl-ACP + H+ + Malonyl-[acyl-carrier protein] => 4-methyl-3-oxo-pentanoyl-ACP + acyl carrier protein + CO2  (cytoplasm)
   Genes: CVCAS_RS03875 and CVCAS_RS03855
   MetaNetX MNXR47568

2. 4-methyl-3-oxo-pentanoyl-ACPNADP+ oxidoreductase, EC 1.1.1.100
   4-methyl-3-oxo-pentanoyl-ACP + H+ + NADPH <=> 4-methyl-3-hydroxy-pentanoyl-ACP + NADP+  (cytoplasm)
   Genes: CVCAS_RS03870 or CVCAS_RS08725
   MetaNetX MNXR27684

3. 3-methylbutanoyl-ACPmalonyl-[acyl-carrier-protein] C-acyltransferase (decarboxylating), EC 2.3.1.41
   3-methylbutanoyl-ACP,isovaleryl-ACP + H+ + Malonyl-[acyl-carrier protein] => 5-methyl-3-oxo-hexanoyl-ACP + acyl carrier protein + CO2  (cytoplasm)
   Genes: CVCAS_RS03875 and CVCAS_RS03855
   MetaNetX MNXR47561

4. 5-methyl-3-oxo-hexanoyl-ACPNADP+ oxidoreductase, EC 1.1.1.100
   5-methyl-3-oxo-hexanoyl-ACP + H+ + NADPH <=> 5-methyl-3-hydroxy-hexanoyl-ACP + NADP+  (cytoplasm)
   Genes: CVCAS_RS03870 or CVCAS_RS08725
   MetaNetX MNXR27659

5. 5-methyl-3-hydroxy-hexanoyl-ACP hydro-lyase, EC 4.2.1.59
   5-methyl-3-hydroxy-hexanoyl-ACP => 5-methyl-trans-hex-2-enoyl-ACP + H2O  (cytoplasm)
   MetaNetX MNXR27660

6. 5-methyl-trans-hex-2-enoyl-ACPNAD+ oxidoreductase (A-specific), EC 1.3.1.9
   5-methyl-trans-hex-2-enoyl-ACP + H+ + NADH => 5-methyl-hexanoyl-ACP + NAD+  (cytoplasm)
   Genes: CVCAS_RS02560
   MetaNetX MNXR27713

7. 5-methyl-hexanoyl-ACPmalonyl-[acyl-carrier-protein] C-acyltransferase (decarboxylating), EC 2.3.1.41
   5-methyl-hexanoyl-ACP + H+ + Malonyl-[acyl-carrier protein] => 7-methyl-3-oxo-octanoyl-ACP + acyl carrier protein + CO2  (cytoplasm)
   Genes: CVCAS_RS03875 and CVCAS_RS03855
   MetaNetX MNXR47562

8. 7-methyl-3-oxo-octanoyl-ACPNADP+ oxidoreductase, EC 1.1.1.100
   7-methyl-3-oxo-octanoyl-ACP + H+ + NADPH <=> 7-methyl-3-hydroxy-octanoyl-ACP + NADP+  (cytoplasm)
   Genes: CVCAS_RS03870 or CVCAS_RS08725
   MetaNetX MNXR27663

9. 7-methyl-3-hydroxy-octanoyl-ACP hydro-lyase, EC 4.2.1.59
   7-methyl-3-hydroxy-octanoyl-ACP => 7-methyl-trans-oct-2-enoyl-ACP + H2O  (cytoplasm)
   MetaNetX MNXR27664

10. 7-methyl-trans-oct-2-enoyl-ACPNAD+ oxidoreductase (A-specific), EC 1.3.1.9
   7-methyl-trans-oct-2-enoyl-ACP + H+ + NADH => 7-methyl-octanoyl-ACP + NAD+  (cytoplasm)
   Genes: CVCAS_RS02560
   MetaNetX MNXR27714

11. 7-methyl-octanoyl-ACPmalonyl-[acyl-carrier-protein] C-acyltransferase (decarboxylating), EC 2.3.1.41
   7-methyl-octanoyl-ACP + H+ + Malonyl-[acyl-carrier protein] => 9-methyl-3-oxo-decanoyl-ACP + acyl carrier protein + CO2  (cytoplasm)
   Genes: CVCAS_RS03875 and CVCAS_RS03855
   MetaNetX MNXR47563

12. 9-methyl-3-oxo-decanoyl-ACPNADP+ oxidoreductase, EC 1.1.1.100
   9-methyl-3-oxo-decanoyl-ACP + H+ + NADPH <=> 9-methyl-3-hydroxy-decanoyl-ACP + NADP+  (cytoplasm)
   Genes: CVCAS_RS03870 or CVCAS_RS08725
   MetaNetX MNXR27667

13. 9-methyl-3-hydroxy-decanoyl-ACP hydro-lyase, EC 4.2.1.59
   9-methyl-3-hydroxy-decanoyl-ACP => 9-methyl-trans-dec-2-enoyl-ACP + H2O  (cytoplasm)
   MetaNetX MNXR27668

14. 9-methyl-trans-dec-2-enoyl-ACPNAD+ oxidoreductase (A-specific), EC 1.3.1.9
   9-methyl-trans-dec-2-enoyl-ACP + H+ + NADH => 9-methyl-decanoyl-ACP + NAD+  (cytoplasm)
   Genes: CVCAS_RS02560
   MetaNetX MNXR27715

15. 9-methyl-decanoyl-ACPmalonyl-[acyl-carrier-protein] C-acyltransferase (decarboxylating), EC 2.3.1.41
   9-methyl-decanoyl-ACP + H+ + Malonyl-[acyl-carrier protein] => 11-methyl-3-oxo-dodecanoyl-ACP + acyl carrier protein + CO2  (cytoplasm)
   Genes: CVCAS_RS03855 and CVCAS_RS03875
   MetaNetX MNXR47564

16. 11-methyl-3-oxo-dodecanoyl-ACPNADP+ oxidoreductase, EC 1.1.1.100
   11-methyl-3-oxo-dodecanoyl-ACP + H+ + NADPH <=> 11-methyl-3-hydroxy-dodecanoyl-ACP + NADP+  (cytoplasm)
   Genes: CVCAS_RS03870 or CVCAS_RS08725
   MetaNetX MNXR27671

17. 11-methyl-3-hydroxy-dodecanoyl-ACP hydro-lyase, EC 4.2.1.59
   11-methyl-3-hydroxy-dodecanoyl-ACP => 11-methyl-trans-dodec-2-enoyl-ACP + H2O  (cytoplasm)
   MetaNetX MNXR27672

18. 11-methyl-trans-dodec-2-enoyl-ACPNAD+ oxidoreductase (A-specific), EC 1.3.1.9
   11-methyl-trans-dodec-2-enoyl-ACP + H+ + NADH => 11-methyl-dodecanoyl-ACP + NAD+  (cytoplasm)
   Genes: CVCAS_RS02560
   MetaNetX MNXR27716

19. 11-methyl-dodecanoyl-ACPmalonyl-[acyl-carrier-protein] C-acyltransferase (decarboxylating), EC 2.3.1.41
   11-methyl-dodecanoyl-ACP + H+ + Malonyl-[acyl-carrier protein] => 13-methyl-3-oxo-tetra-decanoyl-ACP + acyl carrier protein + CO2  (cytoplasm)
   Genes: CVCAS_RS03855 and CVCAS_RS03875
   MetaNetX MNXR47565

20. 13-methyl-3-oxo-tetra-decanoyl-ACPNADP+ oxidoreductase, EC 1.1.1.100
   13-methyl-3-oxo-tetra-decanoyl-ACP + H+ + NADPH <=> 13-methyl-3-hydroxy-tetra-decanoyl-ACP + NADP+  (cytoplasm)
   Genes: CVCAS_RS08725 or CVCAS_RS03870
   MetaNetX MNXR27675

21. 13-methyl-3-hydroxy-tetra-decanoyl-ACP hydro-lyase, EC 4.2.1.59
   13-methyl-3-hydroxy-tetra-decanoyl-ACP => 13-methyl-trans-tetra-dec-2-enoyl-ACP + H2O  (cytoplasm)
   MetaNetX MNXR27676

22. 13-methyl-trans-tetra-dec-2-enoyl-ACPNAD+ oxidoreductase (A-specific), EC 1.3.1.9
   13-methyl-trans-tetra-dec-2-enoyl-ACP + H+ + NADH => 13-methyl-tetra-decanoyl-ACP + NAD+  (cytoplasm)
   Genes: CVCAS_RS02560
   MetaNetX MNXR27717

23. 13-methyl-tetra-decanoyl-ACPmalonyl-[acyl-carrier-protein] C-acyltransferase (decarboxylating), EC 2.3.1.41
   13-methyl-tetra-decanoyl-ACP + H+ + Malonyl-[acyl-carrier protein] => 15-methyl-3-oxo-hexa-decanoyl-ACP + acyl carrier protein + CO2  (cytoplasm)
   Genes: CVCAS_RS03855 and CVCAS_RS03875
   MetaNetX MNXR47566

24. 15-methyl-3-oxo-hexa-decanoyl-ACPNADP+ oxidoreductase, EC 1.1.1.100
   15-methyl-3-oxo-hexa-decanoyl-ACP + H+ + NADPH <=> 15-methyl-3-hydroxy-hexa-decanoyl-ACP + NADP+  (cytoplasm)
   Genes: CVCAS_RS03870 or CVCAS_RS08725
   MetaNetX MNXR27679

25. 15-methyl-3-hydroxy-hexa-decanoyl-ACP hydro-lyase, EC 4.2.1.59
   15-methyl-3-hydroxy-hexa-decanoyl-ACP => 15-methyl-trans-hexa-dec-2-enoyl-ACP + H2O  (cytoplasm)
   MetaNetX MNXR27680

26. 15-methyl-trans-hexa-dec-2-enoyl-ACPNAD+ oxidoreductase (A-specific), EC 1.3.1.9
   15-methyl-trans-hexa-dec-2-enoyl-ACP + H+ + NADH => 15-methyl-hexa-decanoyl-ACP + NAD+  (cytoplasm)
   Genes: CVCAS_RS02560
   MetaNetX MNXR27718

27. 4-methyl-3-oxo-hexanoyl-ACPmalonyl-[acyl-carrier-protein] C-acyltransferase (decarboxylating), EC 2.3.1.41
   2-methylbutanoyl-ACP,2-methylbutyryl-ACP + H+ + Malonyl-[acyl-carrier protein] => 4-methyl-3-oxo-hexanoyl-ACP + acyl carrier protein + CO2  (cytoplasm)
   Genes: CVCAS_RS03855 and CVCAS_RS03875
   MetaNetX MNXR47554

28. 4-methyl-3-oxo-hexanoyl-ACPNADP+ oxidoreductase, EC 1.1.1.100
   4-methyl-3-oxo-hexanoyl-ACP + H+ + NADPH <=> 4-methyl-3-hydroxy-hexanoyl-ACP + NADP+  (cytoplasm)
   Genes: CVCAS_RS03870 or CVCAS_RS08725
   MetaNetX MNXR27634

29. 4-methyl-3-hydroxy-hexanoyl-ACP hydro-lyase, EC 4.2.1.59
   4-methyl-3-hydroxy-hexanoyl-ACP => 4-methyl-trans-hex-2-enoyl-ACP + H2O  (cytoplasm)
   MetaNetX MNXR27635

30. 4-methyl-trans-hex-2-enoyl-ACPNAD+ oxidoreductase (A-specific), EC 1.3.1.9
   4-methyl-trans-hex-2-enoyl-ACP + H+ + NADH => 4-methyl-hexanoyl-ACP + NAD+  (cytoplasm)
   Genes: CVCAS_RS02560
   MetaNetX MNXR27707

31. 4-methyl-hexanoyl-ACPmalonyl-[acyl-carrier-protein] C-acyltransferase (decarboxylating), EC 2.3.1.41
   4-methyl-hexanoyl-ACP + H+ + Malonyl-[acyl-carrier protein] => 6-methyl-3-oxo-octanoyl-ACP + acyl carrier protein + CO2  (cytoplasm)
   Genes: CVCAS_RS03855 and CVCAS_RS03875
   MetaNetX MNXR47555

32. 6-methyl-3-oxo-octanoyl-ACPNADP+ oxidoreductase, EC 1.1.1.100
   6-methyl-3-oxo-octanoyl-ACP + H+ + NADPH <=> 6-methyl-3-hydroxy-octanoyl-ACP + NADP+  (cytoplasm)
   Genes: CVCAS_RS08725 or CVCAS_RS03870
   MetaNetX MNXR27638

33. 6-methyl-3-hydroxy-octanoyl-ACP hydro-lyase, EC 4.2.1.59
   6-methyl-3-hydroxy-octanoyl-ACP => 6-methyl-trans-oct-2-enoyl-ACP + H2O  (cytoplasm)
   MetaNetX MNXR27639

34. 6-methyl-trans-oct-2-enoyl-ACPNAD+ oxidoreductase (A-specific), EC 1.3.1.9
   6-methyl-trans-oct-2-enoyl-ACP + H+ + NADH => 6-methyl-octanoyl-ACP + NAD+  (cytoplasm)
   Genes: CVCAS_RS02560
   MetaNetX MNXR27708

35. 6-methyl-octanoyl-ACPmalonyl-[acyl-carrier-protein] C-acyltransferase (decarboxylating), EC 2.3.1.41
   6-methyl-octanoyl-ACP + H+ + Malonyl-[acyl-carrier protein] => 8-methyl-3-oxo-decanoyl-ACP + acyl carrier protein + CO2  (cytoplasm)
   Genes: CVCAS_RS03855 and CVCAS_RS03875
   MetaNetX MNXR47556

36. 8-methyl-3-oxo-decanoyl-ACPNADP+ oxidoreductase, EC 1.1.1.100
   8-methyl-3-oxo-decanoyl-ACP + H+ + NADPH <=> 8-methyl-3-hydroxy-decanoyl-ACP + NADP+  (cytoplasm)
   Genes: CVCAS_RS03870 or CVCAS_RS08725
   MetaNetX MNXR27642

37. 8-methyl-3-hydroxy-decanoyl-ACP hydro-lyase, EC 4.2.1.59
   8-methyl-3-hydroxy-decanoyl-ACP => 8-methyl-trans-dec-2-enoyl-ACP + H2O  (cytoplasm)
   MetaNetX MNXR27643

38. 8-methyl-trans-dec-2-enoyl-ACPNAD+ oxidoreductase (A-specific), EC 1.3.1.9
   8-methyl-trans-dec-2-enoyl-ACP + H+ + NADH => 8-methyl-decanoyl-ACP + NAD+  (cytoplasm)
   Genes: CVCAS_RS02560
   MetaNetX MNXR27709

39. 8-methyl-decanoyl-ACPmalonyl-[acyl-carrier-protein] C-acyltransferase (decarboxylating), EC 2.3.1.41
   8-methyl-decanoyl-ACP + H+ + Malonyl-[acyl-carrier protein] => 10-methyl-3-oxo-dodecanoyl-ACP + acyl carrier protein + CO2  (cytoplasm)
   Genes: CVCAS_RS03875 and CVCAS_RS03855
   MetaNetX MNXR47557

40. 10-methyl-3-oxo-dodecanoyl-ACPNADP+ oxidoreductase, EC 1.1.1.100
   10-methyl-3-oxo-dodecanoyl-ACP + H+ + NADPH <=> 10-methyl-3-hydroxy-dodecanoyl-ACP + NADP+  (cytoplasm)
   Genes: CVCAS_RS03870 or CVCAS_RS08725
   MetaNetX MNXR27646

41. 10-methyl-3-hydroxy-dodecanoyl-ACP hydro-lyase, EC 4.2.1.59
   10-methyl-3-hydroxy-dodecanoyl-ACP => 10-methyl-trans-dodec-2-enoyl-ACP + H2O  (cytoplasm)
   MetaNetX MNXR27647

42. 10-methyl-trans-dodec-2-enoyl-ACPNAD+ oxidoreductase (A-specific), EC 1.3.1.9
   10-methyl-trans-dodec-2-enoyl-ACP + H+ + NADH => 10-methyl-dodecanoyl-ACP + NAD+  (cytoplasm)
   Genes: CVCAS_RS02560
   MetaNetX MNXR27710

43. 10-methyl-dodecanoyl-ACPmalonyl-[acyl-carrier-protein] C-acyltransferase (decarboxylating), EC 2.3.1.41
   10-methyl-dodecanoyl-ACP + H+ + Malonyl-[acyl-carrier protein] => 12-methyl-3-oxo-tetra-decanoyl-ACP + acyl carrier protein + CO2  (cytoplasm)
   Genes: CVCAS_RS03855 and CVCAS_RS03875
   MetaNetX MNXR47558

44. 12-methyl-3-oxo-tetra-decanoyl-ACPNADP+ oxidoreductase, EC 1.1.1.100
   12-methyl-3-oxo-tetra-decanoyl-ACP + H+ + NADPH <=> 12-methyl-3-hydroxy-tetra-decanoyl-ACP + NADP+  (cytoplasm)
   Genes: CVCAS_RS08725 or CVCAS_RS03870
   MetaNetX MNXR27650

45. 12-methyl-3-hydroxy-tetra-decanoyl-ACP hydro-lyase, EC 4.2.1.59
   12-methyl-3-hydroxy-tetra-decanoyl-ACP => 12-methyl-trans-tetra-dec-2-enoyl-ACP + H2O  (cytoplasm)
   MetaNetX MNXR27651

46. 12-methyl-trans-tetra-dec-2-enoyl-ACPNAD+ oxidoreductase (A-specific), EC 1.3.1.9
   12-methyl-trans-tetra-dec-2-enoyl-ACP + H+ + NADH => 12-methyl-tetra-decanoyl-ACP + NAD+  (cytoplasm)
   Genes: CVCAS_RS02560
   MetaNetX MNXR27711

47. 12-methyl-tetra-decanoyl-ACPmalonyl-[acyl-carrier-protein] C-acyltransferase (decarboxylating), EC 2.3.1.41
   12-methyl-tetra-decanoyl-ACP + H+ + Malonyl-[acyl-carrier protein] => 14-methyl-3-oxo-hexa-decanoyl-ACP + acyl carrier protein + CO2  (cytoplasm)
   Genes: CVCAS_RS03875 and CVCAS_RS03855
   MetaNetX MNXR47559

48. 14-methyl-3-oxo-hexa-decanoyl-ACPNADP+ oxidoreductase, EC 1.1.1.100
   14-methyl-3-oxo-hexa-decanoyl-ACP + H+ + NADPH <=> 14-methyl-3-hydroxy-hexa-decanoyl-ACP + NADP+  (cytoplasm)
   Genes: CVCAS_RS03870 or CVCAS_RS08725
   MetaNetX MNXR27654

49. 14-methyl-3-hydroxy-hexa-decanoyl-ACP hydro-lyase, EC 4.2.1.59
   14-methyl-3-hydroxy-hexa-decanoyl-ACP => 14-methyl-trans-hexa-dec-2-enoyl-ACP + H2O  (cytoplasm)
   MetaNetX MNXR27655

50. 14-methyl-trans-hexa-dec-2-enoyl-ACPNAD+ oxidoreductase (A-specific), EC 1.3.1.9
   14-methyl-trans-hexa-dec-2-enoyl-ACP + H+ + NADH => 14-methyl-hexa-decanoyl-ACP + NAD+  (cytoplasm)
   Genes: CVCAS_RS02560
   MetaNetX MNXR27712

51. 10-methyl-trans-undec-2-enoyl-ACPNAD+ oxidoreductase (A-specific), EC 1.3.1.9
   10-methyl-trans-undec-2-enoyl-ACP + H+ + NADH => 10-methyl-undecanoyl-ACP + NAD+  (cytoplasm)
   Genes: CVCAS_RS02560
   MetaNetX MNXR27722

52. 10-methyl-undecanoyl-ACPmalonyl-[acyl-carrier-protein] C-acyltransferase (decarboxylating), EC 2.3.1.41
   10-methyl-undecanoyl-ACP + H+ + Malonyl-[acyl-carrier protein] => 12-methyl-3-oxo-tridecanoyl-ACP + acyl carrier protein + CO2  (cytoplasm)
   Genes: CVCAS_RS03875 and CVCAS_RS03855
   MetaNetX MNXR47572

53. 12-methyl-3-oxo-tridecanoyl-ACPNADP+ oxidoreductase, EC 1.1.1.100
   12-methyl-3-oxo-tridecanoyl-ACP + H+ + NADPH <=> 12-methyl-3-hydroxy-tridecanoyl-ACP + NADP+  (cytoplasm)
   Genes: CVCAS_RS08725 or CVCAS_RS03870
   MetaNetX MNXR27700

54. 12-methyl-trans-tridec-2-enoyl-ACPNAD+ oxidoreductase (A-specific), EC 1.3.1.9
   12-methyl-trans-tridec-2-enoyl-ACP + H+ + NADH => 12-methyl-tridecanoyl-ACP + NAD+  (cytoplasm)
   Genes: CVCAS_RS02560
   MetaNetX MNXR27723

55. 12-methyl-tridecanoyl-ACPmalonyl-[acyl-carrier-protein] C-acyltransferase (decarboxylating), EC 2.3.1.41
   12-methyl-tridecanoyl-ACP + H+ + Malonyl-[acyl-carrier protein] => 14-methyl-3-oxo-pentadecanoyl-ACP + acyl carrier protein + CO2  (cytoplasm)
   Genes: CVCAS_RS03855 and CVCAS_RS03875
   MetaNetX MNXR47573

56. 14-methyl-3-oxo-pentadecanoyl-ACPNADP+ oxidoreductase, EC 1.1.1.100
   14-methyl-3-oxo-pentadecanoyl-ACP + H+ + NADPH <=> 14-methyl-3-hydroxy-pentadecanoyl-ACP + NADP+  (cytoplasm)
   Genes: CVCAS_RS08725 or CVCAS_RS03870
   MetaNetX MNXR27704

57. 14-methyl-trans-pentadec-2-enoyl-ACPNAD+ oxidoreductase (A-specific), EC 1.3.1.9
   14-methyl-trans-pentadec-2-enoyl-ACP + H+ + NADH => 14-methyl-pentadecanoyl-ACP + NAD+  (cytoplasm)
   Genes: CVCAS_RS02560
   MetaNetX MNXR27724

58. 4-methyl-trans-pent-2-enoyl-ACPNAD+ oxidoreductase (A-specific), EC 1.3.1.9
   4-methyl-trans-pent-2-enoyl-ACP + H+ + NADH => 4-methyl-pentanoyl-ACP + NAD+  (cytoplasm)
   Genes: CVCAS_RS02560
   MetaNetX MNXR27719

59. 4-methyl-pentanoyl-ACPmalonyl-[acyl-carrier-protein] C-acyltransferase (decarboxylating), EC 2.3.1.41
   4-methyl-pentanoyl-ACP + H+ + Malonyl-[acyl-carrier protein] => 6-methyl-3-oxo-heptanoyl-ACP + acyl carrier protein + CO2  (cytoplasm)
   Genes: CVCAS_RS03855 and CVCAS_RS03875
   MetaNetX MNXR47569

60. 6-methyl-3-oxo-heptanoyl-ACPNADP+ oxidoreductase, EC 1.1.1.100
   6-methyl-3-oxo-heptanoyl-ACP + H+ + NADPH <=> 6-methyl-3-hydroxy-heptanoyl-ACP + NADP+  (cytoplasm)
   Genes: CVCAS_RS03870 or CVCAS_RS08725
   MetaNetX MNXR27688

61. 6-methyl-trans-hept-2-enoyl-ACPNAD+ oxidoreductase (A-specific), EC 1.3.1.9
   6-methyl-trans-hept-2-enoyl-ACP + H+ + NADH => 6-methyl-heptanoyl-ACP + NAD+  (cytoplasm)
   Genes: CVCAS_RS02560
   MetaNetX MNXR27720

62. 6-methyl-heptanoyl-ACPmalonyl-[acyl-carrier-protein] C-acyltransferase (decarboxylating), EC 2.3.1.41
   6-methyl-heptanoyl-ACP + H+ + Malonyl-[acyl-carrier protein] => 8-methyl-3-oxo-nonanoyl-ACP + acyl carrier protein + CO2  (cytoplasm)
   Genes: CVCAS_RS03875 and CVCAS_RS03855
   MetaNetX MNXR47570

63. 8-methyl-3-oxo-nonanoyl-ACPNADP+ oxidoreductase, EC 1.1.1.100
   8-methyl-3-oxo-nonanoyl-ACP + H+ + NADPH <=> 8-methyl-3-hydroxy-nonanoyl-ACP + NADP+  (cytoplasm)
   Genes: CVCAS_RS08725 or CVCAS_RS03870
   MetaNetX MNXR27692

64. 8-methyl-trans-non-2-enoyl-ACPNAD+ oxidoreductase (A-specific), EC 1.3.1.9
   8-methyl-trans-non-2-enoyl-ACP + H+ + NADH => 8-methyl-nonanoyl-ACP + NAD+  (cytoplasm)
   Genes: CVCAS_RS02560
   MetaNetX MNXR27721

65. 8-methyl-nonanoyl-ACPmalonyl-[acyl-carrier-protein] C-acyltransferase (decarboxylating), EC 2.3.1.41
   8-methyl-nonanoyl-ACP + H+ + Malonyl-[acyl-carrier protein] => 10-methyl-3-oxo-undecanoyl-ACP + acyl carrier protein + CO2  (cytoplasm)
   Genes: CVCAS_RS03875 and CVCAS_RS03855
   MetaNetX MNXR47571

66. 10-methyl-3-oxo-undecanoyl-ACPNADP+ oxidoreductase, EC 1.1.1.100
   10-methyl-3-oxo-undecanoyl-ACP + H+ + NADPH <=> 10-methyl-3-hydroxy-undecanoyl-ACP + NADP+  (cytoplasm)
   Genes: CVCAS_RS03870 or CVCAS_RS08725
   MetaNetX MNXR27696

67. Fatty-Acid- Coenzyme A Ligase (Tetradecanoate), EC 6.2.1.3
   ATP + CoA + tetradecanoate (n-C14:0) => AMP + Diphosphate + Tetradecanoyl-CoA (n-C14:0CoA)  (cytoplasm)
   Genes: CVCAS_RS08705

68. C160 Fatty Acid Activation, EC 6.2.1.3
   ATP + CoA + Hexadecanoate (n-C16:0) => AMP + Palmitoyl-CoA (n-C16:0CoA) + Diphosphate  (cytoplasm)
   Genes: CVCAS_RS08705

69. Fatty-Acid- Coenzyme A Ligase (Hexadecenoate)
   ATP + CoA + Hexadecenoate (n-C16:1) <=> AMP + Hexadecenoyl-CoA (n-C16:1CoA) + Diphosphate  (cytoplasm)
   Genes: CVCAS_RS08705
   MetaNetX MNXR99156

70. C180 Fatty Acid Activation, EC 6.2.1.3
   ATP + CoA + octadecanoate (n-C18:0) => AMP + Diphosphate + Stearoyl-CoA (n-C18:0CoA)  (cytoplasm)
   Genes: CVCAS_RS08705

71. C181 Fatty Acid Activation, EC 6.2.1.3
   ATP + CoA + octadecenoate (n-C18:1) => AMP + Octadecenoyl-CoA (n-C18:1CoA) + Diphosphate  (cytoplasm)
   Genes: CVCAS_RS08705

72. fatty-acid--CoA ligase (ANTEISO15), EC 6.2.1.3
   ATP + CoA + Fatty acid (Anteiso-C15:0) <=> fa4coa,Anteiso-C15:0 CoA Anteisopentadecanoyl-CoA + AMP + Diphosphate  (cytoplasm)
   Genes: CVCAS_RS08705
   MetaNetX MNXR27602

73. fatty-acid--CoA ligase (ANTEISO17), EC 6.2.1.3
   ATP + CoA + Fatty acid (Anteiso-C17:0) <=> fa12coa,Anteiso-C17:0 CoA Anteisoheptadecanoyl-CoA + AMP + Diphosphate  (cytoplasm)
   Genes: CVCAS_RS08705
   MetaNetX MNXR27605

74. fatty-acid--CoA ligase (ISO14), EC 6.2.1.3
   ATP + CoA + Fatty acid (Iso-C14:0) <=> AMP + fa1coa,Iso-C14:0 CoA Isotetradecanoyl-CoA + Diphosphate  (cytoplasm)
   Genes: CVCAS_RS08705
   MetaNetX MNXR27601

75. fatty-acid--CoA ligase (ISO15), EC 6.2.1.3
   ATP + CoA + Fatty acid (Iso-C15:0) <=> AMP + fa3coa,Iso-C15:0 CoA Isopentadecanoyl-CoA + Diphosphate  (cytoplasm)
   Genes: CVCAS_RS08705
   MetaNetX MNXR27603

76. fatty-acid--CoA ligase (ISO16), EC 6.2.1.3
   ATP + CoA + Fatty acid (iso-C16:0) <=> AMP + fa6coa,Iso-C16:0 CoA Isohexadecanoyl-CoA + Diphosphate  (cytoplasm)
   Genes: CVCAS_RS08705
   MetaNetX MNXR27604

77. fatty-acid--CoA ligase (ISO17), EC 6.2.1.3
   ATP + CoA + Fatty acid (Iso-C17:0) <=> AMP + fa11coa, Iso-C17:0 CoA Isoheptadecanoyl-CoA + Diphosphate  (cytoplasm)
   Genes: CVCAS_RS08705
   MetaNetX MNXR27606

78. beta-ketoacyl-ACP synthase, EC 2.3.1.41
   Acetyl-ACP + H+ + Malonyl-[acyl-carrier protein] => acyl carrier protein + Acetoacetyl-ACP + CO2  (cytoplasm)
   Genes: CVCAS_RS03875 and CVCAS_RS03855
   MetaNetX MNXR83172

79. 3-oxoacyl-[acyl-carrier-protein] reductase (n-C4:0), EC 1.1.1.100
   Acetoacetyl-ACP + H+ + NADPH <=> (3R)-3-Hydroxyacyl-[acyl-carrier protein] + NADP+  (cytoplasm)
   Genes: CVCAS_RS08725 or CVCAS_RS03870
   MetaNetX MNXR74285

80. 3-hydroxyacyl-[acyl-carrier-protein] dehydratase (n-C4:0), EC 4.2.1.59
   (3R)-3-Hydroxyacyl-[acyl-carrier protein] => But-2-enoyl-[acyl-carrier protein] + H2O  (cytoplasm)
   MetaNetX MNXR71008

81. enoyl-[acyl-carrier-protein] reductase (NADH) (n-C4:0), EC 1.3.1.9
   But-2-enoyl-[acyl-carrier protein] + H+ + NADH => Butyryl-ACP (n-C4:0ACP) + NAD+  (cytoplasm)
   Genes: CVCAS_RS02560

82. 3-oxoacyl-[acyl-carrier-protein] synthase (n-C6:0), EC 2.3.1.41
   Butyryl-ACP (n-C4:0ACP) + H+ + Malonyl-[acyl-carrier protein] => 3-Oxohexanoyl-[acyl-carrier protein] + acyl carrier protein + CO2  (cytoplasm)
   Genes: CVCAS_RS03855 and CVCAS_RS03875
   MetaNetX MNXR81385

83. 3-oxoacyl-[acyl-carrier-protein] reductase (n-C6:0), EC 1.1.1.100
   3-Oxohexanoyl-[acyl-carrier protein] + H+ + NADPH <=> (R)-3-Hydroxyhexanoyl-[acyl-carrier protein] + NADP+  (cytoplasm)
   Genes: CVCAS_RS08725 or CVCAS_RS03870
   MetaNetX MNXR68190

84. 3-hydroxyacyl-[acyl-carrier-protein] dehydratase (n-C6:0), EC 4.2.1.59
   (R)-3-Hydroxyhexanoyl-[acyl-carrier protein] => H2O + trans-Hex-2-enoyl-[acyl-carrier protein]  (cytoplasm)
   MetaNetX MNXR68177

85. enoyl-[acyl-carrier-protein] reductase (NADH) (n-C6:0), EC 1.3.1.9
   H+ + NADH + trans-Hex-2-enoyl-[acyl-carrier protein] => Hexanoyl-ACP (n-C6:0ACP) + NAD+  (cytoplasm)
   Genes: CVCAS_RS02560
   MetaNetX MNXR68780

86. 3-oxoacyl-[acyl-carrier-protein] synthase (n-C8:0), EC 2.3.1.41
   H+ + Hexanoyl-ACP (n-C6:0ACP) + Malonyl-[acyl-carrier protein] => 3-Oxooctanoyl-[acyl-carrier protein] + acyl carrier protein + CO2  (cytoplasm)
   Genes: CVCAS_RS03875 and CVCAS_RS03855
   MetaNetX MNXR81386

87. 3-oxoacyl-[acyl-carrier-protein] reductase (n-C8:0), EC 1.1.1.100
   3-Oxooctanoyl-[acyl-carrier protein] + H+ + NADPH <=> (R)-3-Hydroxyoctanoyl-[acyl-carrier protein] + NADP+  (cytoplasm)
   Genes: CVCAS_RS08725 or CVCAS_RS03870
   MetaNetX MNXR68191

88. 3-hydroxyacyl-[acyl-carrier-protein] dehydratase (n-C8:0), EC 4.2.1.59
   (R)-3-Hydroxyoctanoyl-[acyl-carrier protein] => H2O + trans-Oct-2-enoyl-[acyl-carrier protein]  (cytoplasm)
   MetaNetX MNXR68178

89. enoyl-[acyl-carrier-protein] reductase (NADH) (n-C8:0), EC 1.3.1.9
   H+ + NADH + trans-Oct-2-enoyl-[acyl-carrier protein] => NAD+ + Octanoyl-ACP (n-C8:0ACP)  (cytoplasm)
   Genes: CVCAS_RS02560
   MetaNetX MNXR68782

90. 3-oxoacyl-[acyl-carrier-protein] synthase (n-C10:0), EC 2.3.1.41
   H+ + Malonyl-[acyl-carrier protein] + Octanoyl-ACP (n-C8:0ACP) => 3-Oxodecanoyl-[acyl-carrier protein] + acyl carrier protein + CO2  (cytoplasm)
   Genes: CVCAS_RS03855 and CVCAS_RS03875
   MetaNetX MNXR81380

91. 3-oxoacyl-[acyl-carrier-protein] reductase (n-C10:0), EC 1.1.1.100
   3-Oxodecanoyl-[acyl-carrier protein] + H+ + NADPH <=> (R)-3-Hydroxydecanoyl-[acyl-carrier protein] + NADP+  (cytoplasm)
   Genes: CVCAS_RS03870 or CVCAS_RS08725
   MetaNetX MNXR68183

92. 3-hydroxyacyl-[acyl-carrier-protein] dehydratase (n-C10:0), EC 4.2.1.59
   (R)-3-Hydroxydecanoyl-[acyl-carrier protein] => H2O + trans-Dec-2-enoyl-[acyl-carrier protein]  (cytoplasm)
   MetaNetX MNXR68167

93. enoyl-[acyl-carrier-protein] reductase (NADH) (n-C10:0), EC 1.3.1.9
   H+ + NADH + trans-Dec-2-enoyl-[acyl-carrier protein] => Decanoyl-ACP (n-C10:0ACP) + NAD+  (cytoplasm)
   Genes: CVCAS_RS02560
   MetaNetX MNXR68768

94. 3-oxoacyl-[acyl-carrier-protein] synthase (n-C12:0), EC 2.3.1.41
   Decanoyl-ACP (n-C10:0ACP) + H+ + Malonyl-[acyl-carrier protein] => 3-Oxododecanoyl-[acyl-carrier protein] + acyl carrier protein + CO2  (cytoplasm)
   Genes: CVCAS_RS03855 and CVCAS_RS03875
   MetaNetX MNXR81381

95. 3-oxoacyl-[acyl-carrier-protein] reductase (n-C12:0), EC 1.1.1.100
   3-Oxododecanoyl-[acyl-carrier protein] + H+ + NADPH <=> (R)-3-Hydroxydodecanoyl-[acyl-carrier protein] + NADP+  (cytoplasm)
   Genes: CVCAS_RS03870 or CVCAS_RS08725
   MetaNetX MNXR68184

96. 3-hydroxyacyl-[acyl-carrier-protein] dehydratase (n-C12:0), EC 4.2.1.59
   (R)-3-Hydroxydodecanoyl-[acyl-carrier protein] => H2O + trans-Dodec-2-enoyl-[acyl-carrier protein]  (cytoplasm)
   MetaNetX MNXR68168

97. enoyl-[acyl-carrier-protein] reductase (NADH) (n-C12:0), EC 1.3.1.9
   H+ + NADH + trans-Dodec-2-enoyl-[acyl-carrier protein] => Dodecanoyl-ACP (n-C12:0ACP) + NAD+  (cytoplasm)
   Genes: CVCAS_RS02560
   MetaNetX MNXR68770

98. 3-oxoacyl-[acyl-carrier-protein] synthase (n-C14:0), EC 2.3.1.41
   Dodecanoyl-ACP (n-C12:0ACP) + H+ + Malonyl-[acyl-carrier protein] => 3-Oxotetradecanoyl-[acyl-carrier protein] + acyl carrier protein + CO2  (cytoplasm)
   Genes: CVCAS_RS03875 and CVCAS_RS03855
   MetaNetX MNXR81382

99. 3-oxoacyl-[acyl-carrier-protein] reductase (n-C14:0), EC 1.1.1.100
   3-Oxotetradecanoyl-[acyl-carrier protein] + H+ + NADPH <=> (R)-3-Hydroxytetradecanoyl-[acyl-carrier protein] + NADP+  (cytoplasm)
   Genes: CVCAS_RS03870 or CVCAS_RS08725
   MetaNetX MNXR68185

100. 3-hydroxyacyl-[acyl-carrier-protein] dehydratase (n-C14:0), EC 4.2.1.59
   (R)-3-Hydroxytetradecanoyl-[acyl-carrier protein] => H2O + trans-Tetradec-2-enoyl-[acyl-carrier protein]  (cytoplasm)
   MetaNetX MNXR68170

101. enoyl-[acyl-carrier-protein] reductase (NADH) (n-C14:0), EC 1.3.1.9
   H+ + NADH + trans-Tetradec-2-enoyl-[acyl-carrier protein] => Myristoyl-ACP (n-C14:0ACP) + NAD+  (cytoplasm)
   Genes: CVCAS_RS02560
   MetaNetX MNXR68773

102. 3-oxoacyl-[acyl-carrier-protein] synthase (n-C16:0), EC 2.3.1.41
   H+ + Malonyl-[acyl-carrier protein] + Myristoyl-ACP (n-C14:0ACP) => 3-Oxohexadecanoyl-[acyl-carrier protein] + acyl carrier protein + CO2  (cytoplasm)
   Genes: CVCAS_RS03855 and CVCAS_RS03875
   MetaNetX MNXR81383

103. 3-oxoacyl-[acyl-carrier-protein] reductase (n-C16:0), EC 1.1.1.100
   3-Oxohexadecanoyl-[acyl-carrier protein] + H+ + NADPH <=> R-3-hydroxypalmitoyl-[acyl-carrier protein] + NADP+  (cytoplasm)
   Genes: CVCAS_RS03870 or CVCAS_RS08725
   MetaNetX MNXR68186

104. 3-hydroxyacyl-[acyl-carrier-protein] dehydratase (n-C16:0), EC 4.2.1.59
   R-3-hydroxypalmitoyl-[acyl-carrier protein] => H2O + trans-Hexadec-2-enoyl-[acyl-carrier protein]  (cytoplasm)
   MetaNetX MNXR68172

105. enoyl-[acyl-carrier-protein] reductase (NADH) (n-C16:0), EC 1.3.1.9
   H+ + NADH + trans-Hexadec-2-enoyl-[acyl-carrier protein] => NAD+ + Palmitoyl-ACP (n-C16:0ACP)  (cytoplasm)
   Genes: CVCAS_RS02560
   MetaNetX MNXR74372

106. 3-oxoacyl-[acyl-carrier-protein] synthase (n-C18:0), EC 2.3.1.41
   H+ + Malonyl-[acyl-carrier protein] + Palmitoyl-ACP (n-C16:0ACP) => 3-Oxooctadecanoyl-[acyl-carrier protein] + acyl carrier protein + CO2  (cytoplasm)
   Genes: CVCAS_RS03855 and CVCAS_RS03875
   MetaNetX MNXR79893

107. 3-oxoacyl-[acyl-carrier-protein] reductase (n-C18:0), EC 1.1.1.100
   3-Oxooctadecanoyl-[acyl-carrier protein] + H+ + NADPH <=> (R)-3-Hydroxyoctadecanoyl-[acyl-carrier protein] + NADP+  (cytoplasm)
   Genes: CVCAS_RS08725 or CVCAS_RS03870
   MetaNetX MNXR27735

108. 3-hydroxyacyl-[acyl-carrier-protein] dehydratase (n-C18:0), EC 4.2.1.59
   (R)-3-Hydroxyoctadecanoyl-[acyl-carrier protein] => H2O + trans-octadec-2-enoyl-[acyl-carrier protein]  (cytoplasm)
   MetaNetX MNXR27736

109. enoyl-[acyl-carrier-protein] reductase (NADH) (n-C18:0), EC 1.3.1.9
   H+ + NADH + trans-octadec-2-enoyl-[acyl-carrier protein] => NAD+ + Octadecanoyl-ACP (n-C18:0ACP)  (cytoplasm)
   Genes: CVCAS_RS02560
   MetaNetX MNXR27738

Subsystem: Fatty acid synthesis